One subsystem of AGORA 1.03 Pseudomonas aeruginosa NCGM2.S1, a genome-scale metabolic model of Pseudomonas aeruginosa NCGM2.S1: 142 reactions and 45 genes (part 1 of 2).

- 2-methylpropionyl-ACP,isobutyryl-ACP + H+ + Malonyl-[acyl-carrier protein] => 4-methyl-3-oxo-pentanoyl-ACP + acyl carrier protein + CO2 in the cytosol. 2-methylpropionyl-ACPmalonyl-[acyl-carrier-protein] C-acyltransferase (decarboxylating), encoded by (1089456.5.peg.4394 or 1089456.5.peg.1932 or 1089456.5.peg.4445) and 1089456.5.peg.4068.
- 4-methyl-3-oxo-pentanoyl-ACP + H+ + NADPH <=> 4-methyl-3-hydroxy-pentanoyl-ACP + NADP+ in the cytosol. 4-methyl-3-oxo-pentanoyl-ACPNADP+ oxidoreductase, encoded by 1089456.5.peg.6281 or 1089456.5.peg.5275 or 1089456.5.peg.2240 or 1089456.5.peg.5290 or 1089456.5.peg.1933 or 1089456.5.peg.1207 or 1089456.5.peg.747 or 1089456.5.peg.4071.
- 4-methyl-3-hydroxy-pentanoyl-ACP => 4-methyl-trans-pent-2-enoyl-ACP + H2O in the cytosol. 4-methyl-3-hydroxy-pentanoyl-ACP hydro-lyase, encoded by 1089456.5.peg.4757.
- 4-methyl-trans-pent-2-enoyl-ACP + H+ + NADH => 4-methyl-pentanoyl-ACP + NAD+ in the cytosol. 4-methyl-trans-pent-2-enoyl-ACPNAD+ oxidoreductase (A-specific), encoded by 1089456.5.peg.2696.
- 4-methyl-pentanoyl-ACP + H+ + Malonyl-[acyl-carrier protein] => 6-methyl-3-oxo-heptanoyl-ACP + acyl carrier protein + CO2 in the cytosol. 4-methyl-pentanoyl-ACPmalonyl-[acyl-carrier-protein] C-acyltransferase (decarboxylating), encoded by (1089456.5.peg.4394 or 1089456.5.peg.1932 or 1089456.5.peg.4445) and 1089456.5.peg.4068.
- 6-methyl-3-oxo-heptanoyl-ACP + H+ + NADPH <=> 6-methyl-3-hydroxy-heptanoyl-ACP + NADP+ in the cytosol. 6-methyl-3-oxo-heptanoyl-ACPNADP+ oxidoreductase, encoded by 1089456.5.peg.6281 or 1089456.5.peg.5275 or 1089456.5.peg.2240 or 1089456.5.peg.5290 or 1089456.5.peg.1933 or 1089456.5.peg.1207 or 1089456.5.peg.747 or 1089456.5.peg.4071.
- 6-methyl-3-hydroxy-heptanoyl-ACP => 6-methyl-trans-hept-2-enoyl-ACP + H2O in the cytosol. 6-methyl-3-hydroxy-heptanoyl-ACP hydro-lyase, encoded by 1089456.5.peg.4757.
- 6-methyl-trans-hept-2-enoyl-ACP + H+ + NADH => 6-methyl-heptanoyl-ACP + NAD+ in the cytosol. 6-methyl-trans-hept-2-enoyl-ACPNAD+ oxidoreductase (A-specific), encoded by 1089456.5.peg.2696.
- 6-methyl-heptanoyl-ACP + H+ + Malonyl-[acyl-carrier protein] => 8-methyl-3-oxo-nonanoyl-ACP + acyl carrier protein + CO2 in the cytosol. 6-methyl-heptanoyl-ACPmalonyl-[acyl-carrier-protein] C-acyltransferase (decarboxylating), encoded by (1089456.5.peg.4394 or 1089456.5.peg.1932 or 1089456.5.peg.4445) and 1089456.5.peg.4068.
- 8-methyl-3-oxo-nonanoyl-ACP + H+ + NADPH <=> 8-methyl-3-hydroxy-nonanoyl-ACP + NADP+ in the cytosol. 8-methyl-3-oxo-nonanoyl-ACPNADP+ oxidoreductase, encoded by 1089456.5.peg.6281 or 1089456.5.peg.5275 or 1089456.5.peg.2240 or 1089456.5.peg.5290 or 1089456.5.peg.1933 or 1089456.5.peg.1207 or 1089456.5.peg.747 or 1089456.5.peg.4071.
- 8-methyl-3-hydroxy-nonanoyl-ACP => 8-methyl-trans-non-2-enoyl-ACP + H2O in the cytosol. 8-methyl-3-hydroxy-nonanoyl-ACP hydro-lyase, encoded by 1089456.5.peg.4757.
- 8-methyl-trans-non-2-enoyl-ACP + H+ + NADH => 8-methyl-nonanoyl-ACP + NAD+ in the cytosol. 8-methyl-trans-non-2-enoyl-ACPNAD+ oxidoreductase (A-specific), encoded by 1089456.5.peg.2696.
- 8-methyl-nonanoyl-ACP + H+ + Malonyl-[acyl-carrier protein] => 10-methyl-3-oxo-undecanoyl-ACP + acyl carrier protein + CO2 in the cytosol. 8-methyl-nonanoyl-ACPmalonyl-[acyl-carrier-protein] C-acyltransferase (decarboxylating), encoded by (1089456.5.peg.4394 or 1089456.5.peg.1932 or 1089456.5.peg.4445) and 1089456.5.peg.4068.
- 10-methyl-3-oxo-undecanoyl-ACP + H+ + NADPH <=> 10-methyl-3-hydroxy-undecanoyl-ACP + NADP+ in the cytosol. 10-methyl-3-oxo-undecanoyl-ACPNADP+ oxidoreductase, encoded by 1089456.5.peg.6281 or 1089456.5.peg.5275 or 1089456.5.peg.2240 or 1089456.5.peg.5290 or 1089456.5.peg.1933 or 1089456.5.peg.1207 or 1089456.5.peg.747 or 1089456.5.peg.4071.
- 10-methyl-3-hydroxy-undecanoyl-ACP => 10-methyl-trans-undec-2-enoyl-ACP + H2O in the cytosol. 10-methyl-3-hydroxy-undecanoyl-ACP hydro-lyase, encoded by 1089456.5.peg.4757.
- 10-methyl-trans-undec-2-enoyl-ACP + H+ + NADH => 10-methyl-undecanoyl-ACP + NAD+ in the cytosol. 10-methyl-trans-undec-2-enoyl-ACPNAD+ oxidoreductase (A-specific), encoded by 1089456.5.peg.2696.
- 10-methyl-undecanoyl-ACP + H+ + Malonyl-[acyl-carrier protein] => 12-methyl-3-oxo-tridecanoyl-ACP + acyl carrier protein + CO2 in the cytosol. 10-methyl-undecanoyl-ACPmalonyl-[acyl-carrier-protein] C-acyltransferase (decarboxylating), encoded by (1089456.5.peg.4394 or 1089456.5.peg.1932 or 1089456.5.peg.4445) and 1089456.5.peg.4068.
- 12-methyl-3-oxo-tridecanoyl-ACP + H+ + NADPH <=> 12-methyl-3-hydroxy-tridecanoyl-ACP + NADP+ in the cytosol. 12-methyl-3-oxo-tridecanoyl-ACPNADP+ oxidoreductase, encoded by 1089456.5.peg.6281 or 1089456.5.peg.5275 or 1089456.5.peg.2240 or 1089456.5.peg.5290 or 1089456.5.peg.1933 or 1089456.5.peg.1207 or 1089456.5.peg.747 or 1089456.5.peg.4071.
- 12-methyl-3-hydroxy-tridecanoyl-ACP => 12-methyl-trans-tridec-2-enoyl-ACP + H2O in the cytosol. 12-methyl-3-hydroxy-tridecanoyl-ACP hydro-lyase, encoded by 1089456.5.peg.4757.
- 12-methyl-trans-tridec-2-enoyl-ACP + H+ + NADH => 12-methyl-tridecanoyl-ACP + NAD+ in the cytosol. 12-methyl-trans-tridec-2-enoyl-ACPNAD+ oxidoreductase (A-specific), encoded by 1089456.5.peg.2696.
- 12-methyl-tridecanoyl-ACP + H+ + Malonyl-[acyl-carrier protein] => 14-methyl-3-oxo-pentadecanoyl-ACP + acyl carrier protein + CO2 in the cytosol. 12-methyl-tridecanoyl-ACPmalonyl-[acyl-carrier-protein] C-acyltransferase (decarboxylating), encoded by (1089456.5.peg.4394 or 1089456.5.peg.1932 or 1089456.5.peg.4445) and 1089456.5.peg.4068.
- 14-methyl-3-oxo-pentadecanoyl-ACP + H+ + NADPH <=> 14-methyl-3-hydroxy-pentadecanoyl-ACP + NADP+ in the cytosol. 14-methyl-3-oxo-pentadecanoyl-ACPNADP+ oxidoreductase, encoded by 1089456.5.peg.6281 or 1089456.5.peg.5275 or 1089456.5.peg.2240 or 1089456.5.peg.5290 or 1089456.5.peg.1933 or 1089456.5.peg.1207 or 1089456.5.peg.747 or 1089456.5.peg.4071.
- 14-methyl-3-hydroxy-pentadecanoyl-ACP => 14-methyl-trans-pentadec-2-enoyl-ACP + H2O in the cytosol. 14-methyl-3-hydroxy-pentadecanoyl-ACP hydro-lyase, encoded by 1089456.5.peg.4757.
- 14-methyl-trans-pentadec-2-enoyl-ACP + H+ + NADH => 14-methyl-pentadecanoyl-ACP + NAD+ in the cytosol. 14-methyl-trans-pentadec-2-enoyl-ACPNAD+ oxidoreductase (A-specific), encoded by 1089456.5.peg.2696.
- acyl carrier protein + ATP + laurate => AMP + Dodecanoyl-ACP (n-C12:0ACP) + Diphosphate in the cytosol. acyl-[acyl-carrier-protein] synthetase  (n-C12:0) (EC 6.2.1.), no gene assigned.
- Dodecanoyl-ACP (n-C12:0ACP) + H+ + Malonyl-[acyl-carrier protein] => 3-Oxotetradecanoyl-[acyl-carrier protein] + acyl carrier protein + CO2 in the cytosol. 3-oxoacyl-[acyl-carrier-protein] synthase (n-C14:0) (EC 2.3.1.86), encoded by ((1089456.5.peg.4394 or 1089456.5.peg.1932 or 1089456.5.peg.4445) and 1089456.5.peg.4068) or 1089456.5.peg.2482.
- 3-Oxotetradecanoyl-[acyl-carrier protein] + H+ + NADPH <=> (R)-3-Hydroxytetradecanoyl-[acyl-carrier protein] + NADP+ in the cytosol. 3-oxoacyl-[acyl-carrier-protein] reductase (n-C14:0) (EC 1.1.1.100, 2.3.1.-, 2.3.1.85), encoded by 1089456.5.peg.6281 or 1089456.5.peg.5275 or 1089456.5.peg.2240 or 1089456.5.peg.5290 or 1089456.5.peg.1933 or 1089456.5.peg.1207 or 1089456.5.peg.747 or 1089456.5.peg.4071.
- (R)-3-Hydroxytetradecanoyl-[acyl-carrier protein] => H2O + trans-Tetradec-2-enoyl-[acyl-carrier protein] in the cytosol. 3-hydroxyacyl-[acyl-carrier-protein] dehydratase (n-C14:0) (EC 2.3.1.-, 2.3.1.85, 2.3.1.86), encoded by 1089456.5.peg.4757 or 1089456.5.peg.2483.
- H+ + NADH + trans-Tetradec-2-enoyl-[acyl-carrier protein] => Myristoyl-ACP (n-C14:0ACP) + NAD+ in the cytosol. enoyl-[acyl-carrier-protein] reductase (NADH) (n-C14:0) (EC 2.3.1.-), encoded by 1089456.5.peg.2696.
- H+ + Malonyl-[acyl-carrier protein] + Myristoyl-ACP (n-C14:0ACP) => 3-Oxohexadecanoyl-[acyl-carrier protein] + acyl carrier protein + CO2 in the cytosol. 3-oxoacyl-[acyl-carrier-protein] synthase (n-C16:0) (EC 2.3.1.86), encoded by ((1089456.5.peg.4394 or 1089456.5.peg.1932 or 1089456.5.peg.4445) and 1089456.5.peg.4068) or 1089456.5.peg.2482.
- 3-Oxohexadecanoyl-[acyl-carrier protein] + H+ + NADPH <=> R-3-hydroxypalmitoyl-[acyl-carrier protein] + NADP+ in the cytosol. 3-oxoacyl-[acyl-carrier-protein] reductase (n-C16:0) (EC 1.1.1.100, 2.3.1.-, 2.3.1.85), encoded by 1089456.5.peg.6281 or 1089456.5.peg.5275 or 1089456.5.peg.2240 or 1089456.5.peg.5290 or 1089456.5.peg.1933 or 1089456.5.peg.1207 or 1089456.5.peg.747 or 1089456.5.peg.4071.
- R-3-hydroxypalmitoyl-[acyl-carrier protein] => H2O + trans-Hexadec-2-enoyl-[acyl-carrier protein] in the cytosol. 3-hydroxyacyl-[acyl-carrier-protein] dehydratase (n-C16:0) (EC 2.3.1.-, 2.3.1.85, 2.3.1.86), encoded by 1089456.5.peg.2483 or 1089456.5.peg.4757.
- H+ + NADH + trans-Hexadec-2-enoyl-[acyl-carrier protein] => NAD+ + Palmitoyl-ACP (n-C16:0ACP) in the cytosol. enoyl-[acyl-carrier-protein] reductase (NADH) (n-C16:0) (EC 1.3.1.9), encoded by 1089456.5.peg.2696.
- H+ + Malonyl-[acyl-carrier protein] + Palmitoyl-ACP (n-C16:0ACP) => 3-Oxooctadecanoyl-[acyl-carrier protein] + acyl carrier protein + CO2 in the cytosol. 3-oxoacyl-[acyl-carrier-protein] synthase (n-C18:0) (EC 2.3.1.41), encoded by (1089456.5.peg.4394 or 1089456.5.peg.1932 or 1089456.5.peg.4445) and 1089456.5.peg.4068.
- 3-Oxooctadecanoyl-[acyl-carrier protein] + H+ + NADPH <=> (R)-3-Hydroxyoctadecanoyl-[acyl-carrier protein] + NADP+ in the cytosol. 3-oxoacyl-[acyl-carrier-protein] reductase (n-C18:0) (EC 1.1.1.100), encoded by 1089456.5.peg.6281 or 1089456.5.peg.5275 or 1089456.5.peg.2240 or 1089456.5.peg.5290 or 1089456.5.peg.1933 or 1089456.5.peg.1207 or 1089456.5.peg.747 or 1089456.5.peg.4071.
- (R)-3-Hydroxyoctadecanoyl-[acyl-carrier protein] => H2O + trans-octadec-2-enoyl-[acyl-carrier protein] in the cytosol. 3-hydroxyacyl-[acyl-carrier-protein] dehydratase (n-C18:0) (EC 2.3.1.-, 4.2.1.-, 4.2.1.61), encoded by 1089456.5.peg.4757.
- H+ + NADH + trans-octadec-2-enoyl-[acyl-carrier protein] => NAD+ + Octadecanoyl-ACP (n-C18:0ACP) in the cytosol. enoyl-[acyl-carrier-protein] reductase (NADH) (n-C18:0) (EC 1.3.1.9), encoded by 1089456.5.peg.2696.
- 2 H+ + Malonyl-[acyl-carrier protein] + Myristoyl-ACP (n-C14:0ACP) + NADPH => R-3-hydroxypalmitoyl-[acyl-carrier protein] + acyl carrier protein + CO2 + NADP+ in the cytosol. 3-hydroxy-palmetoyl-ACP synthesis, no gene assigned.
- 3-methylbutanoyl-ACP,isovaleryl-ACP + H+ + Malonyl-[acyl-carrier protein] => 5-methyl-3-oxo-hexanoyl-ACP + acyl carrier protein + CO2 in the cytosol. 3-methylbutanoyl-ACPmalonyl-[acyl-carrier-protein] C-acyltransferase (decarboxylating), encoded by (1089456.5.peg.4394 or 1089456.5.peg.1932 or 1089456.5.peg.4445) and 1089456.5.peg.4068.
- 5-methyl-3-oxo-hexanoyl-ACP + H+ + NADPH <=> 5-methyl-3-hydroxy-hexanoyl-ACP + NADP+ in the cytosol. 5-methyl-3-oxo-hexanoyl-ACPNADP+ oxidoreductase, encoded by 1089456.5.peg.6281 or 1089456.5.peg.5275 or 1089456.5.peg.2240 or 1089456.5.peg.5290 or 1089456.5.peg.1933 or 1089456.5.peg.1207 or 1089456.5.peg.747 or 1089456.5.peg.4071.
- 5-methyl-3-hydroxy-hexanoyl-ACP => 5-methyl-trans-hex-2-enoyl-ACP + H2O in the cytosol. 5-methyl-3-hydroxy-hexanoyl-ACP hydro-lyase, encoded by 1089456.5.peg.4757.
- 5-methyl-trans-hex-2-enoyl-ACP + H+ + NADH => 5-methyl-hexanoyl-ACP + NAD+ in the cytosol. 5-methyl-trans-hex-2-enoyl-ACPNAD+ oxidoreductase (A-specific), encoded by 1089456.5.peg.2696.
- 5-methyl-hexanoyl-ACP + H+ + Malonyl-[acyl-carrier protein] => 7-methyl-3-oxo-octanoyl-ACP + acyl carrier protein + CO2 in the cytosol. 5-methyl-hexanoyl-ACPmalonyl-[acyl-carrier-protein] C-acyltransferase (decarboxylating), encoded by (1089456.5.peg.4394 or 1089456.5.peg.1932 or 1089456.5.peg.4445) and 1089456.5.peg.4068.
- 7-methyl-3-oxo-octanoyl-ACP + H+ + NADPH <=> 7-methyl-3-hydroxy-octanoyl-ACP + NADP+ in the cytosol. 7-methyl-3-oxo-octanoyl-ACPNADP+ oxidoreductase, encoded by 1089456.5.peg.6281 or 1089456.5.peg.5275 or 1089456.5.peg.2240 or 1089456.5.peg.5290 or 1089456.5.peg.1933 or 1089456.5.peg.1207 or 1089456.5.peg.747 or 1089456.5.peg.4071.
- 7-methyl-3-hydroxy-octanoyl-ACP => 7-methyl-trans-oct-2-enoyl-ACP + H2O in the cytosol. 7-methyl-3-hydroxy-octanoyl-ACP hydro-lyase, encoded by 1089456.5.peg.4757.
- 7-methyl-trans-oct-2-enoyl-ACP + H+ + NADH => 7-methyl-octanoyl-ACP + NAD+ in the cytosol. 7-methyl-trans-oct-2-enoyl-ACPNAD+ oxidoreductase (A-specific), encoded by 1089456.5.peg.2696.
- 7-methyl-octanoyl-ACP + H+ + Malonyl-[acyl-carrier protein] => 9-methyl-3-oxo-decanoyl-ACP + acyl carrier protein + CO2 in the cytosol. 7-methyl-octanoyl-ACPmalonyl-[acyl-carrier-protein] C-acyltransferase (decarboxylating), encoded by (1089456.5.peg.4394 or 1089456.5.peg.1932 or 1089456.5.peg.4445) and 1089456.5.peg.4068.
- 9-methyl-3-oxo-decanoyl-ACP + H+ + NADPH <=> 9-methyl-3-hydroxy-decanoyl-ACP + NADP+ in the cytosol. 9-methyl-3-oxo-decanoyl-ACPNADP+ oxidoreductase, encoded by 1089456.5.peg.6281 or 1089456.5.peg.5275 or 1089456.5.peg.2240 or 1089456.5.peg.5290 or 1089456.5.peg.1933 or 1089456.5.peg.1207 or 1089456.5.peg.747 or 1089456.5.peg.4071.
- 9-methyl-3-hydroxy-decanoyl-ACP => 9-methyl-trans-dec-2-enoyl-ACP + H2O in the cytosol. 9-methyl-3-hydroxy-decanoyl-ACP hydro-lyase, encoded by 1089456.5.peg.4757.
- 9-methyl-trans-dec-2-enoyl-ACP + H+ + NADH => 9-methyl-decanoyl-ACP + NAD+ in the cytosol. 9-methyl-trans-dec-2-enoyl-ACPNAD+ oxidoreductase (A-specific), encoded by 1089456.5.peg.2696.
- 9-methyl-decanoyl-ACP + H+ + Malonyl-[acyl-carrier protein] => 11-methyl-3-oxo-dodecanoyl-ACP + acyl carrier protein + CO2 in the cytosol. 9-methyl-decanoyl-ACPmalonyl-[acyl-carrier-protein] C-acyltransferase (decarboxylating), encoded by (1089456.5.peg.4394 or 1089456.5.peg.1932 or 1089456.5.peg.4445) and 1089456.5.peg.4068.
- 11-methyl-3-oxo-dodecanoyl-ACP + H+ + NADPH <=> 11-methyl-3-hydroxy-dodecanoyl-ACP + NADP+ in the cytosol. 11-methyl-3-oxo-dodecanoyl-ACPNADP+ oxidoreductase, encoded by 1089456.5.peg.6281 or 1089456.5.peg.5275 or 1089456.5.peg.2240 or 1089456.5.peg.5290 or 1089456.5.peg.1933 or 1089456.5.peg.1207 or 1089456.5.peg.747 or 1089456.5.peg.4071.
- 11-methyl-3-hydroxy-dodecanoyl-ACP => 11-methyl-trans-dodec-2-enoyl-ACP + H2O in the cytosol. 11-methyl-3-hydroxy-dodecanoyl-ACP hydro-lyase, encoded by 1089456.5.peg.4757.
- 11-methyl-trans-dodec-2-enoyl-ACP + H+ + NADH => 11-methyl-dodecanoyl-ACP + NAD+ in the cytosol. 11-methyl-trans-dodec-2-enoyl-ACPNAD+ oxidoreductase (A-specific), encoded by 1089456.5.peg.2696.
- 11-methyl-dodecanoyl-ACP + H+ + Malonyl-[acyl-carrier protein] => 13-methyl-3-oxo-tetra-decanoyl-ACP + acyl carrier protein + CO2 in the cytosol. 11-methyl-dodecanoyl-ACPmalonyl-[acyl-carrier-protein] C-acyltransferase (decarboxylating), encoded by (1089456.5.peg.4394 or 1089456.5.peg.1932 or 1089456.5.peg.4445) and 1089456.5.peg.4068.
- 13-methyl-3-oxo-tetra-decanoyl-ACP + H+ + NADPH <=> 13-methyl-3-hydroxy-tetra-decanoyl-ACP + NADP+ in the cytosol. 13-methyl-3-oxo-tetra-decanoyl-ACPNADP+ oxidoreductase, encoded by 1089456.5.peg.6281 or 1089456.5.peg.5275 or 1089456.5.peg.2240 or 1089456.5.peg.5290 or 1089456.5.peg.1933 or 1089456.5.peg.1207 or 1089456.5.peg.747 or 1089456.5.peg.4071.
- 13-methyl-3-hydroxy-tetra-decanoyl-ACP => 13-methyl-trans-tetra-dec-2-enoyl-ACP + H2O in the cytosol. 13-methyl-3-hydroxy-tetra-decanoyl-ACP hydro-lyase, encoded by 1089456.5.peg.4757.
- 13-methyl-trans-tetra-dec-2-enoyl-ACP + H+ + NADH => 13-methyl-tetra-decanoyl-ACP + NAD+ in the cytosol. 13-methyl-trans-tetra-dec-2-enoyl-ACPNAD+ oxidoreductase (A-specific), encoded by 1089456.5.peg.2696.
- 13-methyl-tetra-decanoyl-ACP + H+ + Malonyl-[acyl-carrier protein] => 15-methyl-3-oxo-hexa-decanoyl-ACP + acyl carrier protein + CO2 in the cytosol. 13-methyl-tetra-decanoyl-ACPmalonyl-[acyl-carrier-protein] C-acyltransferase (decarboxylating), encoded by (1089456.5.peg.4394 or 1089456.5.peg.1932 or 1089456.5.peg.4445) and 1089456.5.peg.4068.
- 15-methyl-3-oxo-hexa-decanoyl-ACP + H+ + NADPH <=> 15-methyl-3-hydroxy-hexa-decanoyl-ACP + NADP+ in the cytosol. 15-methyl-3-oxo-hexa-decanoyl-ACPNADP+ oxidoreductase, encoded by 1089456.5.peg.6281 or 1089456.5.peg.5275 or 1089456.5.peg.2240 or 1089456.5.peg.5290 or 1089456.5.peg.1933 or 1089456.5.peg.1207 or 1089456.5.peg.747 or 1089456.5.peg.4071.
- 15-methyl-3-hydroxy-hexa-decanoyl-ACP => 15-methyl-trans-hexa-dec-2-enoyl-ACP + H2O in the cytosol. 15-methyl-3-hydroxy-hexa-decanoyl-ACP hydro-lyase, encoded by 1089456.5.peg.4757.
- 15-methyl-trans-hexa-dec-2-enoyl-ACP + H+ + NADH => 15-methyl-hexa-decanoyl-ACP + NAD+ in the cytosol. 15-methyl-trans-hexa-dec-2-enoyl-ACPNAD+ oxidoreductase (A-specific), encoded by 1089456.5.peg.2696.
- 2-methylbutanoyl-ACP,2-methylbutyryl-ACP + H+ + Malonyl-[acyl-carrier protein] => 4-methyl-3-oxo-hexanoyl-ACP + acyl carrier protein + CO2 in the cytosol. 4-methyl-3-oxo-hexanoyl-ACPmalonyl-[acyl-carrier-protein] C-acyltransferase (decarboxylating), encoded by (1089456.5.peg.4394 or 1089456.5.peg.1932 or 1089456.5.peg.4445) and 1089456.5.peg.4068.
- 4-methyl-3-oxo-hexanoyl-ACP + H+ + NADPH <=> 4-methyl-3-hydroxy-hexanoyl-ACP + NADP+ in the cytosol. 4-methyl-3-oxo-hexanoyl-ACPNADP+ oxidoreductase, encoded by 1089456.5.peg.6281 or 1089456.5.peg.5275 or 1089456.5.peg.2240 or 1089456.5.peg.5290 or 1089456.5.peg.1933 or 1089456.5.peg.1207 or 1089456.5.peg.747 or 1089456.5.peg.4071.
- 4-methyl-3-hydroxy-hexanoyl-ACP => 4-methyl-trans-hex-2-enoyl-ACP + H2O in the cytosol. 4-methyl-3-hydroxy-hexanoyl-ACP hydro-lyase, encoded by 1089456.5.peg.4757.
- 4-methyl-trans-hex-2-enoyl-ACP + H+ + NADH => 4-methyl-hexanoyl-ACP + NAD+ in the cytosol. 4-methyl-trans-hex-2-enoyl-ACPNAD+ oxidoreductase (A-specific), encoded by 1089456.5.peg.2696.
- 4-methyl-hexanoyl-ACP + H+ + Malonyl-[acyl-carrier protein] => 6-methyl-3-oxo-octanoyl-ACP + acyl carrier protein + CO2 in the cytosol. 4-methyl-hexanoyl-ACPmalonyl-[acyl-carrier-protein] C-acyltransferase (decarboxylating), encoded by (1089456.5.peg.4394 or 1089456.5.peg.1932 or 1089456.5.peg.4445) and 1089456.5.peg.4068.
- 6-methyl-3-oxo-octanoyl-ACP + H+ + NADPH <=> 6-methyl-3-hydroxy-octanoyl-ACP + NADP+ in the cytosol. 6-methyl-3-oxo-octanoyl-ACPNADP+ oxidoreductase, encoded by 1089456.5.peg.6281 or 1089456.5.peg.5275 or 1089456.5.peg.2240 or 1089456.5.peg.5290 or 1089456.5.peg.1933 or 1089456.5.peg.1207 or 1089456.5.peg.747 or 1089456.5.peg.4071.
- 6-methyl-3-hydroxy-octanoyl-ACP => 6-methyl-trans-oct-2-enoyl-ACP + H2O in the cytosol. 6-methyl-3-hydroxy-octanoyl-ACP hydro-lyase, encoded by 1089456.5.peg.4757.
- 6-methyl-trans-oct-2-enoyl-ACP + H+ + NADH => 6-methyl-octanoyl-ACP + NAD+ in the cytosol. 6-methyl-trans-oct-2-enoyl-ACPNAD+ oxidoreductase (A-specific), encoded by 1089456.5.peg.2696.
- 6-methyl-octanoyl-ACP + H+ + Malonyl-[acyl-carrier protein] => 8-methyl-3-oxo-decanoyl-ACP + acyl carrier protein + CO2 in the cytosol. 6-methyl-octanoyl-ACPmalonyl-[acyl-carrier-protein] C-acyltransferase (decarboxylating), encoded by (1089456.5.peg.4394 or 1089456.5.peg.1932 or 1089456.5.peg.4445) and 1089456.5.peg.4068.
- 8-methyl-3-oxo-decanoyl-ACP + H+ + NADPH <=> 8-methyl-3-hydroxy-decanoyl-ACP + NADP+ in the cytosol. 8-methyl-3-oxo-decanoyl-ACPNADP+ oxidoreductase, encoded by 1089456.5.peg.6281 or 1089456.5.peg.5275 or 1089456.5.peg.2240 or 1089456.5.peg.5290 or 1089456.5.peg.1933 or 1089456.5.peg.1207 or 1089456.5.peg.747 or 1089456.5.peg.4071.
- 8-methyl-3-hydroxy-decanoyl-ACP => 8-methyl-trans-dec-2-enoyl-ACP + H2O in the cytosol. 8-methyl-3-hydroxy-decanoyl-ACP hydro-lyase, encoded by 1089456.5.peg.4757.
- 8-methyl-trans-dec-2-enoyl-ACP + H+ + NADH => 8-methyl-decanoyl-ACP + NAD+ in the cytosol. 8-methyl-trans-dec-2-enoyl-ACPNAD+ oxidoreductase (A-specific), encoded by 1089456.5.peg.2696.
- 8-methyl-decanoyl-ACP + H+ + Malonyl-[acyl-carrier protein] => 10-methyl-3-oxo-dodecanoyl-ACP + acyl carrier protein + CO2 in the cytosol. 8-methyl-decanoyl-ACPmalonyl-[acyl-carrier-protein] C-acyltransferase (decarboxylating), encoded by (1089456.5.peg.4394 or 1089456.5.peg.1932 or 1089456.5.peg.4445) and 1089456.5.peg.4068.
- 10-methyl-3-oxo-dodecanoyl-ACP + H+ + NADPH <=> 10-methyl-3-hydroxy-dodecanoyl-ACP + NADP+ in the cytosol. 10-methyl-3-oxo-dodecanoyl-ACPNADP+ oxidoreductase, encoded by 1089456.5.peg.6281 or 1089456.5.peg.5275 or 1089456.5.peg.2240 or 1089456.5.peg.5290 or 1089456.5.peg.1933 or 1089456.5.peg.1207 or 1089456.5.peg.747 or 1089456.5.peg.4071.

Subsystem: Fatty acid synthesis